Fructose and mannose metabolism in Helicobacter pylori J166
Subsystem of 102611.3 (emmamglass/Bacterial_Pathogens_GENRE_Database), a genome-scale metabolic model of Helicobacter pylori J166. It holds 8 reactions and 8 genes.
The model file names no subsystems; reactions are grouped by the subsystem or pathway that their identifiers have in BiGG, VMH, KEGG or MetaCyc, so a group may be only a fragment of its pathway.
Identifiers like hpp:HPP12_0173 are KEGG genes, often of other species, which seem to stand in for this genome's matching genes.

reaction | equation | compartment | EC | gene rule | PMID
D-Fructose 1-phosphate D-glyceraldehyde-3-phosphate-lyase | D-fructose-1-phosphate ⇌ D-Glyceraldehyde + Glycerone-phosphate | cytosol | 4.1.2.13 | hpp:HPP12_0173 | -
L-Fuculose-1-Phosphate Lactaldehyde-Lyase | L-Fuculose1-phosphate ⇌ L-Lactaldehyde + Glycerone-phosphate | cytosol | 4.1.2.17 | hps:HPSH_00565 | -
D-Mannose 6-phosphate 1,6-phosphomutase | D-Mannose1-phosphate ⇌ D-mannose-6-phosphate | cytosol | 5.4.2.8 | hpl:HPB8_205 | -
beta-D-mannan hydrolases | 1,4-beta-D-Mannan + H2O ⇌ 2 beta-D-Mannose | cytosol | 3.2.1.25 | mas:Mahau_1112 | -
D-Allose-6-Phosphate Aldose-Ketose-Isomerase | D-Allose 6-phosphate ⇌ Allulose 6-phosphate | cytosol | 5.3.1.- | hpp:HPP12_0580 | -
Mannose-1-Phosphate Guanylyltransferase | GTP + D-Mannose1-phosphate → PPi + GDP-mannose | cytosol | 2.7.7.13 | hpl:HPB8_1582 | -
GDP-D-mannose 4,6-dehydratase | GDP-mannose → H2O + GDP-4-dehydro-D-rhamnose | cytosol | 4.2.1.47 | hpl:HPB8_1581 | -
GDP-L-fucose synthase | GDP-4-dehydro-D-rhamnose + NADPH + H+ ⇌ GDP-L-fucose + NADP | cytosol | 1.1.1.271 | hpl:HPB8_1580 | -

Genes: hpp:HPP12_0173, hps:HPSH_00565, hpl:HPB8_1580, hpl:HPB8_1581, hpl:HPB8_205, mas:Mahau_1112, hpp:HPP12_0580, hpl:HPB8_1582